Pathway: Sulfur cycle - Pasteurella multocida subsp. multocida 3480
KEGG pathway pul01320
Organism: Pasteurella multocida subsp. multocida 3480 (Prokaryotes > Bacteria > other Gammaproteobacteria > Pasteurella)
Genes are placed on KEGG's reference pathway by orthology. The organism may not use every step.
Class: Pathway map

[Reactions]
  Hydrogen sulfide => L-Cysteine. O-Acetyl-L-serine + Hydrogen sulfide <=> L-Cysteine + Acetate (R00897, EC 2.5.1.47). Catalysed by cysteine synthase: NT08PM_2030.
  Links Tetrathionate and Thiosulfate. Tetrathionate + 2 e- <=> 2 Thiosulfate (R10150). Catalysed by tetrathionate reductase subunit A: NT08PM_0550; tetrathionate reductase subunit B: NT08PM_0548; tetrathionate reductase subunit C: NT08PM_0549.

[Modules complete in this genome]
  Cysteine biosynthesis, serine => cysteine (M00021)
